Oxidative Phosphorylation in Mus musculus (part 2 of 2)
Subsystem of RAW264_7 (rutaolta/scientific_python), a genome-scale metabolic model of Mus musculus. It holds 6 reactions and 74 genes.

reaction | equation | compartment | EC | gene rule | PMID
(continued) and Atp5pb and Atp5me and Gm4853 and Atp5mf or Gm10231 and Nsf and S0001 and Atp5me and Atp5pb and Gm4853 and Atp5mf and Atp5pf or Nsf and S0001 and Atp5pb and Atp5me and Gm4853 and Atp5mf and Atp5pf and Atp5mc3 or Gm4853 and Nsf and Gm10039 and Atp5mf and S0001 and Atp5pb and Atp5pf and Atp5me or Gm10231 and Nsf and S0001 and Atp5pb and Atp5me and Gm4853 and Atp5mf and Atp5pf or Gm4853 and Nsf and Atp5pb and Atp5pf and S0001 and Atp5mf and Atp5me and Gm10039 or Gm4853 and Atp5mc3 and Nsf and S0001 and Atp5pb and Atp5mf and Atp5pf and Atp5me or Nsf and Atp5pf and Atp5mf and S0001 and Atp5pb and Atp5me and Gm4853 and Gm10231 or Nsf and Atp5pf and S0001 and Atp5me and Atp5pb and Gm4853 and Atp5mc3 and Atp5mf or Gm4853 and Nsf and S0001 and Gm10039 and Atp5pf and Atp5mf and Atp5me and Atp5pb or Nsf and Atp5mf and Atp5pb and S0001 and Atp5pf and Atp5me and Atp5mc3 and Gm4853 or Gm4853 and Nsf and S0001 and Atp5pb and Atp5mf and Atp5pf and Atp5me and Atp5mc3 or Gm10231 and Nsf and S0001 and Atp5pb and Atp5pf and Atp5me and Gm4853 and Atp5mf or Gm4853 and Nsf and Gm10039 and S0001 and Atp5mf and Atp5pf and Atp5me and Atp5pb or Nsf and Atp5mf and S0001 and Atp5me and Atp5pb and Gm4853 and Gm10231 and Atp5pf or Nsf and S0001 and Atp5me and Atp5pb and Gm4853 and Atp5mf and Atp5pf and Atp5mc3 or Nsf and Atp5pf and Atp5mf and S0001 and Atp5me and Atp5pb and Gm4853 and Atp5mc3 or Gm4853 and S0001 and Nsf and Atp5pb and Atp5mf and Atp5pf and Gm10039 and Atp5me or Gm4853 and Nsf and S0001 and Atp5mf and Atp5pb and Atp5pf and Atp5me and Gm10039 or Gm4853 and Nsf and Gm10039 and Atp5pb and Atp5mf and S0001 and Atp5pf and Atp5me or Gm4853 and Gm10231 and Nsf and S0001 and Atp5pb and Atp5pf and Atp5mf and Atp5me or Nsf and Atp5pf and S0001 and Atp5me and Atp5mc3 and Atp5pb and Gm4853 and Atp5mf or Nsf and S0001 and Atp5pb and Atp5me and Gm10039 and Gm4853 and Atp5mf and Atp5pf or Gm10231 and Nsf and Atp5pb and S0001 and Atp5me and Gm4853 and Atp5pf and Atp5mf or Nsf and Atp5pf and Atp5mf and S0001 and Atp5me and Atp5pb and Gm4853 and Gm10231 or Gm10231 and Nsf and S0001 and Atp5pb and Atp5me and Gm4853 and Atp5pf and Atp5mf or Gm4853 and Atp5mc3 and Nsf and S0001 and Atp5mf and Atp5pb and Atp5pf and Atp5me or Nsf and Atp5pb and S0001 and Atp5pf and Atp5me and Gm4853 and Atp5mc3 and Atp5mf or Gm4853 and Nsf and S0001 and Atp5pb and Atp5mf and Atp5pf and Atp5mc3 and Atp5me or Gm4853 and Nsf and S0001 and Atp5mf and Atp5pb and Atp5pf and Atp5me and Atp5mc3 or Nsf and Atp5pf and Atp5pb and S0001 and Atp5me and Gm4853 and Gm10231 and Atp5mf or Atp5mc3 and Nsf and S0001 and Atp5me and Atp5pb and Gm4853 and Atp5mf and Atp5pf or Gm4853 and Nsf and S0001 and Gm10039 and Atp5pb and Atp5mf and Atp5pf and Atp5me or Nsf and S0001 and Atp5pf and Atp5me and Atp5pb and Gm4853 and Gm10231 and Atp5mf or Gm4853 and Nsf and S0001 and Atp5mf and Atp5pb and Gm10231 and Atp5pf and Atp5me or Atp5mc3 and Nsf and Atp5pb and S0001 and Atp5me and Gm4853 and Atp5pf and Atp5mf or Atp5mc3 and Nsf and S0001 and Atp5me and Atp5pb and Gm4853 and Atp5mf and Atp5pf or Gm4853 and Nsf and S0001 and Atp5mf and Gm10231 and Atp5pf and Atp5me and Atp5pb or Nsf and Atp5mf and S0001 and Atp5me and Gm10039 and Atp5pb and Gm4853 and Atp5pf or Gm4853 and Nsf and S0001 and Gm10039 and Atp5mf and Atp5pf and Atp5me and Atp5pb or Gm4853 and Nsf and S0001 and Atp5pf and Atp5mf and Atp5me and Gm10039 and Atp5pb or Gm10231 and Nsf and S0001 and Atp5me and Atp5pb and Gm4853 and Atp5mf and Atp5pf or Nsf and S0001 and Atp5me and Atp5mc3 and Atp5pb and Gm4853 and Atp5mf and Atp5pf or Gm4853 and Nsf and S0001 and Atp5mf and Atp5pf and Atp5me and Atp5mc3 and Atp5pb or Gm4853 and Nsf and S0001 and Gm10231 and Atp5pb and Atp5mf and Atp5pf and Atp5me or Gm4853 and Nsf and S0001 and Atp5mf and Atp5pb and Atp5pf and Atp5mc3 and Atp5me or Gm4853 and Nsf and S0001 and Atp5pb and Atp5mf and Atp5mc3 and Atp5pf and Atp5me or Gm4853 and Gm10231 and Nsf and S0001 and Atp5mf and Atp5pf and Atp5me and Atp5pb or Atp5mc3 and Nsf and Atp5mf and Atp5pb and S0001 and Atp5me and Gm4853 and Atp5pf or Nsf and S0001 and Atp5pb and Atp5me and Atp5mc3 and Gm4853 and Atp5mf and Atp5pf or Gm4853 and Gm10231 and Nsf and S0001 and Atp5mf and Atp5pf and Atp5me and Atp5pb or Gm4853 and Nsf and S0001 and Gm10039 and Atp5pf and Atp5pb and Atp5mf and Atp5me or Nsf and Atp5mf and Atp5pb and S0001 and Atp5me and Gm4853 and Atp5pf and Atp5mc3 or Gm4853 and Nsf and S0001 and Atp5mf and Atp5pb and Atp5pf and Atp5mc3 and Atp5me or Gm4853 and Nsf and S0001 and Atp5pb and Atp5pf and Atp5mf and Atp5me and Gm10039 or Gm4853 and Nsf and S0001 and Gm10039 and Atp5mf and Atp5pb and Atp5pf and Atp5me or Gm4853 and Nsf and Gm10039 and Atp5mf and S0001 and Atp5pb and Atp5pf and Atp5me or Nsf and Atp5pb and S0001 and Atp5me and Gm4853 and Atp5mf and Atp5mc3 and Atp5pf or Nsf and Atp5pb and S0001 and Atp5me and Gm4853 and Gm10231 and Atp5mf and Atp5pf or Gm4853 and Nsf and S0001 and Atp5mf and Gm10231 and Atp5pf and Atp5me and Atp5pb or Gm4853 and Nsf and S0001 and Gm10039 and Atp5pf and Atp5pb and Atp5mf and Atp5me or Gm4853 and Nsf and S0001 and Atp5mf and Atp5pb and Atp5pf and Atp5me and Atp5mc3 or Nsf and S0001 and Atp5pb and Atp5me and Gm4853 and Gm10231 and Atp5mf and Atp5pf or Nsf and S0001 and Atp5pb and Atp5me and Atp5mc3 and Gm4853 and Atp5mf and Atp5pf or Nsf and S0001 and Atp5pb and Atp5me and Atp5mc3 and Gm4853 and Atp5mf and Atp5pf or Nsf and Atp5pf and S0001 and Atp5pb and Atp5me and Gm4853 and Gm10231 and Atp5mf or Gm4853 and Atp5mc3 and Nsf and S0001 and Atp5mf and Atp5pb and Atp5pf and Atp5me or Gm4853 and Gm10231 and Nsf and S0001 and Atp5mf and Atp5pf and Atp5me and Atp5pb or Nsf and S0001 and Atp5pf and Atp5me and Atp5pb and Gm4853 and Atp5mc3 and Atp5mf or Gm4853 and Nsf and S0001 and Atp5mf and Atp5pb and Atp5pf and Atp5me and Gm10039 or Gm4853 and Gm10231 and Nsf and S0001 and Atp5pf and Atp5pb and Atp5mf and Atp5me or Gm10231 and Nsf and Atp5pb and S0001 and Atp5me and Gm4853 and Atp5mf and Atp5pf or Nsf and Atp5pb and S0001 and Atp5me and Gm4853 and Atp5mf and Atp5mc3 and Atp5pf or Nsf and S0001 and Atp5me and Atp5pb and Gm4853 and Atp5mf and Atp5mc3 and Atp5pf or Gm4853 and Gm10231 and Nsf and S0001 and Atp5pb and Atp5mf and Atp5pf and Atp5me or Gm4853 and Nsf and Gm10039 and S0001 and Atp5pf and Atp5mf and Atp5me and Atp5pb or Nsf and Atp5pb and S0001 and Atp5me and Atp5mc3 and Gm4853 and Atp5mf and Atp5pf or Nsf and S0001 and Atp5me and Atp5pb and Gm4853 and Gm10231 and Atp5pf and Atp5mf or Gm4853 and Nsf and S0001 and Gm10039 and Atp5pf and Atp5mf and Atp5me and Atp5pb or Atp5mc3 and Nsf and Atp5mf and S0001 and Atp5pb and Atp5me and Gm4853 and Atp5pf or Nsf and Atp5mf and S0001 and Atp5me and Atp5pb and Gm4853 and Gm10231 and Atp5pf or Gm4853 and Nsf and S0001 and Atp5mf and Atp5pf and Atp5mc3 and Atp5me and Atp5pb or Atp5mc3 and Nsf and S0001 and Atp5pb and Atp5me and Gm4853 and Atp5mf and Atp5pf or Nsf and Atp5mf and Atp5pb and S0001 and Atp5me and Gm10039 and Gm4853 and Atp5pf or Nsf and Atp5mf and Atp5pb and S0001 and Atp5me and Gm4853 and Gm10231 and Atp5pf or Atp5mc3 and Nsf and S0001 and Atp5me and Atp5pb and Gm4853 and Atp5pf and Atp5mf or Gm10231 and Nsf and S0001 and Atp5me and Atp5pb and Gm4853 and Atp5mf and Atp5pf or Gm4853 and Nsf and S0001 and Gm10039 and Atp5pf and Atp5mf and Atp5pb and Atp5me or Gm4853 and Nsf and S0001 and Gm10039 and Atp5pb and Atp5pf and Atp5mf and Atp5me or Nsf and Atp5pb and S0001 and Atp5me and Gm10039 and Gm4853 and Atp5mf and Atp5pf or Gm4853 and Nsf and S0001 and Atp5pf and Atp5mf and Atp5mc3 and Atp5me and Atp5pb or Gm4853 and Nsf and S0001 and Atp5pb and Atp5pf and Atp5mf and Atp5mc3 and Atp5me or Gm4853 and Nsf and S0001 and Atp5pb and Atp5pf and Atp5mf and Atp5mc3 and Atp5me or Gm4853 and Nsf and S0001 and Gm10039 and Atp5pf and Atp5mf and Atp5me and Atp5pb or Gm4853 and Nsf and S0001 and Atp5mf and Atp5pb and Atp5pf and Atp5me and Gm10039 or Gm4853 and Nsf and S0001 and Atp5mf and Atp5pb and Atp5pf and Atp5me and Gm10039 or Nsf and Atp5pb and S0001 and Atp5pf and Atp5me and Atp5mc3 and Gm4853 and Atp5mf or Gm4853 and Gm10231 and Nsf and S0001 and Atp5pb and Atp5mf and Atp5pf and Atp5me or Gm4853 and Nsf and S0001 and Gm10231 and Atp5pb and Atp5pf and Atp5mf and Atp5me or Gm4853 and Atp5mc3 and Nsf and S0001 and Atp5pb and Atp5pf and Atp5mf and Atp5me or Gm4853 and Gm10231 and Nsf and S0001 and Atp5mf and Atp5pb and Atp5pf and Atp5me or Gm4853 and Nsf and S0001 and Atp5pf and Gm10231 and Atp5mf and Atp5me and Atp5pb or Gm4853 and Nsf and S0001 and Atp5pb and Atp5pf and Atp5mf and Atp5mc3 and Atp5me or Nsf and Atp5mf and S0001 and Atp5me and Atp5mc3 and Atp5pb and Gm4853 and Atp5pf or Gm4853 and Nsf and Gm10039 and Atp5pf and Atp5pb and Atp5mf and S0001 and Atp5me or Gm4853 and Atp5mc3 and Nsf and S0001 and Atp5pf and Atp5mf and Atp5pb and Atp5me or Nsf and Atp5pf and S0001 and Atp5pb and Atp5me and Gm4853 and Atp5mc3 and Atp5mf or Gm4853 and Nsf and S0001 and Gm10039 and Atp5pf and Atp5mf and Atp5pb and Atp5me or Gm4853 and Gm10231 and Nsf and S0001 and Atp5pb and Atp5pf and Atp5mf and Atp5me or Gm4853 and Nsf and Gm10039 and Atp5pb and Atp5mf and S0001 and Atp5pf and Atp5me or Gm4853 and Nsf and Gm10039 and Atp5mf and S0001 and Atp5pb and Atp5pf and Atp5me or Gm4853 and Nsf and S0001 and Atp5pb and Atp5pf and Atp5mf and Atp5me and Gm10039 or Gm4853 and Nsf and S0001 and Gm10039 and Atp5pf and Atp5mf and Atp5pb and Atp5me or Nsf and Atp5pb and S0001 and Atp5me and Atp5mc3 and Gm4853 and Atp5mf and Atp5pf or Gm4853 and Nsf and S0001 and Gm10039 and Atp5pb and Atp5pf and Atp5mf and Atp5me or Nsf and Atp5mf and S0001 and Atp5pb and Atp5me and Atp5mc3 and Gm4853 and Atp5pf or Gm4853 and Gm10231 and Nsf and S0001 and Atp5mf and Atp5pb and Atp5pf and Atp5me or Nsf and Atp5pf and Atp5pb and S0001 and Atp5me and Gm4853 and Atp5mc3 and Atp5mf or Gm10231 and Nsf and Atp5pb and S0001 and Atp5me and Gm4853 and Atp5mf and Atp5pf or Gm4853 and Nsf and S0001 and Atp5mf and Atp5pf and Atp5me and Gm10039 and Atp5pb or Nsf and Atp5pf and S0001 and Atp5me and Gm10039 and Atp5pb and Gm4853 and Atp5mf or Gm4853 and Nsf and S0001 and Gm10039 and Atp5pb and Atp5mf and Atp5pf and Atp5me or Gm4853 and Gm10231 and Nsf and S0001 and Atp5pf and Atp5mf and Atp5me and Atp5pb or Nsf and Atp5pb and S0001 and Atp5me and Gm4853 and Gm10231 and Atp5mf and Atp5pf or Gm4853 and Nsf and S0001 and Atp5mf and Atp5pb and Atp5pf and Atp5me and Atp5mc3 or Atp5mc3 and Nsf and Atp5pf and S0001 and Atp5me and Atp5pb and Gm4853 and Atp5mf or Atp5mc3 and Nsf and Atp5pf and Atp5pb and S0001 and Atp5me and Gm4853 and Atp5mf or Gm4853 and Nsf and S0001 and Atp5pb and Atp5pf and Atp5mf and Atp5me and Gm10039 or Gm4853 and Nsf and S0001 and Atp5pb and Atp5mf and Atp5mc3 and Atp5pf and Atp5me or Gm4853 and Nsf and Gm10039 and Atp5mf and Atp5pb and S0001 and Atp5pf and Atp5me or Gm4853 and Nsf and Gm10039 and Atp5mf and S0001 and Atp5pb and Atp5pf and Atp5me or Gm4853 and Nsf and S0001 and Atp5pf and Atp5mf and Gm10231 and Atp5me and Atp5pb or Gm4853 and Nsf and S0001 and Atp5mf and Gm10231 and Atp5pb and Atp5pf and Atp5me or Nsf and S0001 and Atp5pb and Atp5me and Gm4853 and Gm10231 and Atp5mf and Atp5pf or Atp5mc3 and Nsf and S0001 and Atp5me and Atp5pb and Gm4853 and Atp5mf and Atp5pf or Atp5mc3 and Nsf and Atp5pb and S0001 and Atp5pf and Atp5me and Gm4853 and Atp5mf or Nsf and Atp5pf and S0001 and Atp5me and Atp5pb and Gm4853 and Atp5mf and Atp5mc3 or Gm4853 and Nsf and S0001 and Atp5pb and Atp5mf and Atp5pf and Atp5mc3 and Atp5me or Atp5mc3 and Nsf and S0001 and Atp5pb and Atp5me and Gm4853 and Atp5mf and Atp5pf or Gm4853 and Nsf and S0001 and Atp5mf and Atp5pf and Atp5me and Gm10039 and Atp5pb or Gm10231 and Nsf and Atp5mf and S0001 and Atp5me and Atp5pb and Gm4853 and Atp5pf or Nsf and S0001 and Atp5me and Atp5mc3 and Atp5pb and Gm4853 and Atp5mf and Atp5pf or Gm4853 and Nsf and S0001 and Gm10039 and Atp5pb and Atp5pf and Atp5mf and Atp5me or Gm4853 and Nsf and S0001 and Atp5pf and Atp5mf and Atp5me and Atp5mc3 and Atp5pb or Nsf and Atp5mf and S0001 and Atp5pf and Atp5me and Atp5mc3 and Atp5pb and Gm4853 or Nsf and Atp5pf and S0001 and Atp5pb and Atp5me and Atp5mc3 and Gm4853 and Atp5mf or Nsf and S0001 and Atp5me and Atp5mc3 and Atp5pb and Gm4853 and Atp5pf and Atp5mf or Gm4853 and Nsf and S0001 and Atp5mf and Atp5pb and Atp5pf and Atp5me and Atp5mc3 or Nsf and S0001 and Atp5me and Atp5pb and Gm4853 and Gm10231 and Atp5mf and Atp5pf or Gm4853 and Nsf and S0001 and Atp5mf and Atp5pf and Atp5me and Gm10039 and Atp5pb or Nsf and S0001 and Atp5pb and Atp5me and Gm4853 and Gm10231 and Atp5mf and Atp5pf or Gm4853 and Atp5mc3 and Nsf and S0001 and Atp5pb and Atp5mf and Atp5pf and Atp5me or Gm4853 and Nsf and S0001 and Atp5pf and Atp5pb and Atp5mf and Atp5me and Gm10039 or Atp5mc3 and Nsf and S0001 and Atp5pb and Atp5me and Gm4853 and Atp5pf and Atp5mf or Gm4853 and Atp5mc3 and Nsf and S0001 and Atp5mf and Atp5pb and Atp5pf and Atp5me or Gm4853 and Nsf and S0001 and Gm10231 and Atp5pf and Atp5mf and Atp5me and Atp5pb or Gm4853 and Nsf and S0001 and Gm10039 and Atp5mf and Atp5pf and Atp5me and Atp5pb or Nsf and Atp5pf and Atp5pb and S0001 and Atp5me and Atp5mc3 and Gm4853 and Atp5mf or Atp5mc3 and Nsf and Atp5pf and Atp5mf and S0001 and Atp5pb and Atp5me and Gm4853 or Gm4853 and Nsf and S0001 and Atp5pf and Atp5pb and Atp5mf and Atp5mc3 and Atp5me or Gm10231 and Nsf and Atp5pf and Atp5pb and S0001 and Atp5me and Gm4853 and Atp5mf or Gm4853 and Gm10231 and Nsf and S0001 and Atp5pb and Atp5mf and Atp5pf and Atp5me or Nsf and Atp5pf and S0001 and Atp5pb and Atp5me and Atp5mc3 and Gm4853 and Atp5mf or Gm4853 and Nsf and S0001 and Atp5mf and Atp5pb and Atp5pf and Atp5me and Atp5mc3 or Nsf and Atp5pf and S0001 and Atp5me and Gm10039 and Atp5pb and Gm4853 and Atp5mf or Gm4853 and Atp5mc3 and Nsf and S0001 and Atp5pf and Atp5pb and Atp5mf and Atp5me or Gm4853 and Nsf and S0001 and Gm10231 and Atp5pb and Atp5pf and Atp5mf and Atp5me or Gm4853 and Nsf and S0001 and Atp5mf and Atp5pf and Atp5me and Atp5mc3 and Atp5pb or Gm4853 and Nsf and S0001 and Gm10039 and Atp5mf and Atp5pf and Atp5me and Atp5pb or Gm4853 and Gm10231 and Nsf and S0001 and Atp5pf and Atp5mf and Atp5me and Atp5pb or Nsf and S0001 and Atp5pb and Atp5me and Gm10039 and Gm4853 and Atp5mf and Atp5pf or Nsf and Atp5pf and S0001 and Atp5me and Atp5pb and Gm4853 and Gm10231 and Atp5mf or Gm4853 and Nsf and S0001 and Atp5pb and Atp5mf and Gm10231 and Atp5pf and Atp5me or Gm4853 and Gm10231 and Nsf and S0001 and Atp5mf and Atp5pb and Atp5pf and Atp5me or Gm4853 and Nsf and S0001 and Atp5pb and Atp5mf and Atp5pf and Atp5mc3 and Atp5me or Atp5mc3 and Nsf and Atp5pf and Atp5mf and S0001 and Atp5me and Atp5pb and Gm4853 or Gm4853 and Nsf and S0001 and Gm10039 and Atp5pb and Atp5pf and Atp5mf and Atp5me or Gm4853 and Nsf and S0001 and Atp5pb and Atp5mf and Atp5pf and Atp5me and Gm10039 or Nsf and Atp5pb and Atp5me and Atp5mc3 and Gm4853 and S0001 and Atp5mf and Atp5pf or Gm4853 and Nsf and S0001 and Atp5mf and Atp5pb and Gm10231 and Atp5pf and Atp5me or Gm10231 and Nsf and Atp5mf and S0001 and Atp5pb and Atp5me and Gm4853 and Atp5pf or Nsf and S0001 and Atp5me and Atp5pb and Gm4853 and Gm10231 and Atp5mf and Atp5pf or Gm4853 and Gm10231 and Nsf and S0001 and Atp5mf and Atp5pf and Atp5me and Atp5pb or Gm4853 and Nsf and S0001 and Atp5pb and Atp5mf and Atp5pf and Atp5me and Atp5mc3 or Nsf and S0001 and Atp5me and Atp5pb and Gm4853 and Atp5mc3 and Atp5mf and Atp5pf or Nsf and Atp5mf and S0001 and Atp5me and Atp5mc3 and Atp5pb and Gm4853 and Atp5pf or Gm4853 and Nsf and S0001 and Atp5mf and Gm10231 and Atp5pf and Atp5me and Atp5pb or Nsf and S0001 and Atp5pf and Atp5me and Gm10039 and Atp5pb and Gm4853 and Atp5mf or Gm4853 and Atp5mc3 and Nsf and S0001 and Atp5mf and Atp5pb and Atp5pf and Atp5me or Gm4853 and Gm10231 and Nsf and S0001 and Atp5pf and Atp5pb and Atp5mf and Atp5me or Nsf and Atp5pf and Atp5pb and S0001 and Atp5me and Gm4853 and Gm10231 and Atp5mf or Gm4853 and Nsf and S0001 and Atp5pf and Atp5pb and Atp5mf and Atp5me and Atp5mc3 or Gm4853 and Atp5mc3 and Nsf and S0001 and Atp5pb and Atp5pf and Atp5mf and Atp5me or Gm4853 and Atp5mc3 and Nsf and S0001 and Atp5pf and Atp5mf and Atp5pb and Atp5me or Gm10231 and Nsf and S0001 and Atp5pf and Atp5me and Atp5pb and Gm4853 and Atp5mf or Gm4853 and Nsf and S0001 and Atp5pb and Atp5mf and Atp5mc3 and Atp5pf and Atp5me or Gm4853 and Gm10231 and Nsf and S0001 and Atp5pf and Atp5pb and Atp5mf and Atp5me or Nsf and Atp5pf and S0001 and Atp5me and Atp5mc3 and Atp5pb and Gm4853 and Atp5mf or Gm4853 and Atp5mc3 and Nsf and Atp5mf and S0001 and Atp5pb and Atp5pf and Atp5me or Nsf and Atp5pf and S0001 and Atp5pb and Atp5me and Gm4853 and Gm10231 and Atp5mf or Gm4853 and Nsf and S0001 and Atp5pb and Atp5pf and Atp5mf and Atp5me and Atp5mc3 or Gm4853 and Nsf and S0001 and Atp5mf and Atp5mc3 and Atp5pf and Atp5me and Atp5pb or Gm4853 and Nsf and Gm10039 and Atp5mf and S0001 and Atp5pf and Atp5me and Atp5pb or Gm4853 and Nsf and Gm10039 and Atp5pb and S0001 and Atp5pf and Atp5mf and Atp5me or Gm4853 and Atp5mc3 and Nsf and S0001 and Atp5pb and Atp5mf and Atp5pf and Atp5me or Gm10231 and Nsf and S0001 and Atp5pb and Atp5me and Gm4853 and Atp5mf and Atp5pf or Gm10231 and Nsf and S0001 and Atp5pb and Atp5me and Gm4853 and Atp5mf and Atp5pf or Gm10231 and Nsf and Atp5pf and Atp5pb and S0001 and Atp5me and Gm4853 and Atp5mf or Gm4853 and Nsf and Gm10039 and Atp5pf and Atp5pb and S0001 and Atp5mf and Atp5me or Nsf and S0001 and Atp5pb and Atp5me and Gm4853 and Atp5mc3 and Atp5mf and Atp5pf or Gm4853 and Nsf and S0001 and Atp5pf and Atp5pb and Gm10231 and Atp5mf and Atp5me or Gm4853 and Nsf and S0001 and Atp5pf and Atp5pb and Atp5mf and Atp5mc3 and Atp5me or Gm4853 and Atp5mc3 and Nsf and S0001 and Atp5pf and Atp5mf and Atp5me and Atp5pb or Nsf and Atp5pb and S0001 and Atp5me and Gm10039 and Gm4853 and Atp5mf and Atp5pf or Nsf and Atp5pb and S0001 and Atp5me and Gm10039 and Gm4853 and Atp5mf and Atp5pf or Atp5mc3 and Nsf and Atp5pb and S0001 and Atp5pf and Atp5me and Gm4853 and Atp5mf or Gm4853 and Nsf and Gm10039 and Atp5mf and S0001 and Atp5pf and Atp5me and Atp5pb or Gm4853 and Nsf and Gm10039 and Atp5pb and Atp5mf and S0001 and Atp5pf and Atp5me or Nsf and S0001 and Atp5pb and Atp5pf and Atp5me and Gm10039 and Gm4853 and Atp5mf or Gm4853 and Atp5mc3 and Nsf and S0001 and Atp5mf and Atp5pf and Atp5me and Atp5pb or Atp5mc3 and Nsf and Atp5mf and S0001 and Atp5pb and Atp5pf and Atp5me and Gm4853 or Gm4853 and Gm10231 and Nsf and S0001 and Atp5mf and Atp5pb and Atp5pf and Atp5me or Nsf and Atp5pb and S0001 and Atp5me and Gm4853 and Atp5mf and Atp5pf and Atp5mc3 or Gm4853 and Atp5mc3 and Nsf and S0001 and Atp5mf and Atp5pf and Atp5me and Atp5pb or Gm10231 and Nsf and S0001 and Atp5me and Atp5pb and Gm4853 and Atp5mf and Atp5pf or Gm4853 and Nsf and S0001 and Atp5mf and Atp5pf and Atp5me and Atp5mc3 and Atp5pb or Nsf and Atp5pb and S0001 and Atp5pf and Atp5me and Atp5mc3 and Gm4853 and Atp5mf or Gm4853 and Nsf and S0001 and Atp5mf and Atp5pb and Atp5pf and Atp5me and Atp5mc3 or Gm4853 and Nsf and S0001 and Gm10039 and Atp5mf and Atp5pf and Atp5me and Atp5pb or Nsf and S0001 and Atp5pb and Atp5pf and Atp5me and Atp5mc3 and Gm4853 and Atp5mf or Gm4853 and Nsf and S0001 and Atp5mf and Gm10231 and Atp5pb and Atp5pf and Atp5me or Gm4853 and Nsf and S0001 and Atp5pf and Atp5mf and Atp5mc3 and Atp5me and Atp5pb or Gm4853 and Nsf and S0001 and Atp5pf and Atp5mf and Atp5me and Gm10039 and Atp5pb or Gm4853 and Nsf and S0001 and Atp5pb and Atp5mf and Atp5pf and Atp5me and Atp5mc3 or Gm4853 and Nsf and S0001 and Gm10039 and Atp5pb and Atp5mf and Atp5pf and Atp5me or Gm4853 and Atp5mc3 and Nsf and S0001 and Atp5pb and Atp5mf and Atp5pf and Atp5me or Gm4853 and Nsf and S0001 and Atp5pf and Atp5mf and Atp5me and Gm10039 and Atp5pb or Nsf and S0001 and Atp5me and Gm10039 and Atp5pb and Gm4853 and Atp5mf and Atp5pf or Nsf and Atp5pb and S0001 and Atp5me and Atp5mc3 and Gm4853 and Atp5mf and Atp5pf or Gm10039 and Nsf and Atp5pb and Atp5pf and Atp5mf and S0001 and Atp5me and Gm4853 or Nsf and S0001 and Atp5pb and Atp5me and Atp5mc3 and Gm4853 and Atp5mf and Atp5pf or Nsf and Atp5pb and S0001 and Atp5me and Gm10039 and Gm4853 and Atp5mf and Atp5pf or Nsf and S0001 and Atp5me and Atp5mc3 and Atp5pb and Gm4853 and Atp5mf and Atp5pf or Gm4853 and Nsf and S0001 and Atp5pf and Atp5pb and Atp5mf and Gm10231 and Atp5me or Gm4853 and Nsf and S0001 and Atp5mf and Atp5pf and Atp5me and Atp5mc3 and Atp5pb or Gm4853 and Nsf and S0001 and Gm10039 and Atp5pb and Atp5pf and Atp5mf and Atp5me or Gm10231 and Nsf and Atp5pf and S0001 and Atp5me and Atp5pb and Gm4853 and Atp5mf or Nsf and Atp5mf and S0001 and Atp5pb and Atp5me and Gm10039 and Gm4853 and Atp5pf or Gm4853 and Nsf and S0001 and Atp5mf and Gm10231 and Atp5pb and Atp5pf and Atp5me or Gm4853 and Nsf and S0001 and Atp5pb and Atp5pf and Atp5mf and Atp5me and Atp5mc3 or Nsf and S0001 and Atp5pb and Atp5me and Gm10039 and Gm4853 and Atp5mf and Atp5pf or Nsf and Atp5pf and Atp5mf and S0001 and Atp5pb and Atp5me and Gm10039 and Gm4853 or Atp5mc3 and Nsf and Atp5pb and S0001 and Atp5me and Gm4853 and Atp5mf and Atp5pf or Nsf and Atp5pb and S0001 and Atp5me and Atp5mc3 and Gm4853 and Atp5mf and Atp5pf or Gm4853 and Gm10231 and Nsf and S0001 and Atp5mf and Atp5pb and Atp5pf and Atp5me or Atp5mc3 and Nsf and S0001 and Atp5me and Atp5pb and Gm4853 and Atp5mf and Atp5pf or Gm4853 and Gm10231 and Nsf and S0001 and Atp5mf and Atp5pf and Atp5me and Atp5pb or Gm4853 and Nsf and S0001 and Atp5pb and Atp5mf and Atp5pf and Atp5me and Gm10039 or Gm4853 and Nsf and Gm10039 and S0001 and Atp5pb and Atp5mf and Atp5pf and Atp5me or Nsf and Atp5mf and S0001 and Atp5me and Gm10039 and Atp5pb and Gm4853 and Atp5pf or Gm4853 and Nsf and Gm10039 and Atp5pf and Atp5mf and S0001 and Atp5pb and Atp5me or Nsf and Atp5mf and S0001 and Atp5pb and Atp5pf and Atp5me and Gm4853 and Atp5mc3 or Nsf and S0001 and Atp5pf and Atp5me and Atp5mc3 and Atp5pb and Gm4853 and Atp5mf or Gm4853 and Nsf and S0001 and Atp5pb and Gm10231 and Atp5pf and Atp5mf and Atp5me or Atp5mc3 and Nsf and S0001 and Atp5me and Atp5pb and Gm4853 and Atp5mf and Atp5pf or Gm4853 and Gm10231 and Nsf and S0001 and Atp5mf and Atp5pf and Atp5me and Atp5pb or Gm4853 and Gm10231 and Nsf and S0001 and Atp5pb and Atp5mf and Atp5pf and Atp5me or Gm4853 and Nsf and S0001 and Atp5mf and Atp5pf and Atp5me and Gm10039 and Atp5pb or Gm4853 and Nsf and S0001 and Atp5pf and Atp5pb and Atp5mf and Atp5me and Atp5mc3 or Gm4853 and Nsf and S0001 and Gm10039 and Atp5mf and Atp5pb and Atp5pf and Atp5me or Nsf and Atp5pf and S0001 and Atp5pb and Atp5me and Gm10039 and Gm4853 and Atp5mf or Gm4853 and Nsf and S0001 and Atp5pf and Atp5mf and Atp5mc3 and Atp5me and Atp5pb or Gm4853 and Atp5mc3 and Nsf and S0001 and Atp5mf and Atp5pf and Atp5me and Atp5pb or Nsf and Atp5pb and S0001 and Atp5me and Gm4853 and Gm10231 and Atp5pf and Atp5mf or Gm10231 and Nsf and Atp5pf and S0001 and Atp5pb and Atp5me and Gm4853 and Atp5mf or Gm4853 and Gm10231 and Nsf and S0001 and Atp5mf and Atp5pb and Atp5pf and Atp5me or Nsf and Atp5pb and Atp5pf and Atp5me and Gm4853 and S0001 and Atp5mf and Atp5mc3 or Gm4853 and Nsf and S0001 and Gm10039 and Atp5mf and Atp5pf and Atp5me and Atp5pb or Gm4853 and Nsf and S0001 and Gm10039 and Atp5mf and Atp5pb and Atp5pf and Atp5me or Gm4853 and Nsf and S0001 and Atp5mf and Gm10231 and Atp5pf and Atp5me and Atp5pb or Gm4853 and Atp5mc3 and Nsf and S0001 and Atp5mf and Atp5pb and Atp5pf and Atp5me or Gm4853 and Nsf and S0001 and Atp5pf and Atp5mf and Atp5pb and Gm10231 and Atp5me or Gm4853 and Nsf and S0001 and Atp5mf and Atp5pf and Atp5me and Atp5mc3 and Atp5pb or Gm4853 and Nsf and Gm10039 and Atp5mf and S0001 and Atp5pf and Atp5me and Atp5pb or Nsf and S0001 and Atp5me and Gm10039 and Atp5pb and Gm4853 and Atp5pf and Atp5mf or Gm4853 and Nsf and S0001 and Atp5mf and Atp5pb and Atp5pf and Atp5me and Gm10039 or Atp5mc3 and Nsf and Atp5mf and Atp5pb and S0001 and Atp5me and Gm4853 and Atp5pf or Gm4853 and Nsf and S0001 and Atp5mf and Atp5pf and Atp5mc3 and Atp5me and Atp5pb or Gm4853 and Nsf and S0001 and Atp5mf and Atp5pb and Atp5pf and Atp5me and Atp5mc3 or Gm4853 and Gm10231 and Nsf and S0001 and Atp5mf and Atp5pf and Atp5me and Atp5pb or Gm4853 and Nsf and S0001 and Atp5mf and Gm10231 and Atp5pf and Atp5me and Atp5pb or Gm10231 and Nsf and Atp5pb and S0001 and Atp5pf and Atp5me and Gm4853 and Atp5mf) | -
NADH dehydrogenase, mitochondrial | 5 H+ [mitochondrion] + NADH [mitochondrion] + Ubiquinone-10 [mitochondrion] → 4 H+ [cytoplasm] + NAD+ [mitochondrion] + Ubiquinol-10 [mitochondrion] | several | - | (Ndufb9) and (Ndufs2) and (Ndufs1) and (Ndufa12) and (Ndufa6) and (Ndufb3) and (S0001) and (Ndufs6b) and (Ndufa3) and (Ndufc2) and (Ndufa1) and (Ndufs7) and (Ndufs8) and (Ndufc1) and (Ndufv3) and (Ndufa10) and (Ndufs5) and (Ndufb10) and (S0001) and (Gm12251) and (Tusc3) and (S0001) and (S0001) and (Ndufb6) and (S0001) and (Ndufa7) and (Ndufv1) and (Ndufa5) and (S0001) and (Coxfa4) and (Ndufa13) and (Ndufb8) and (Ndufa9) and (Ndufb5) and (Ndufa11b) and (Ndufs4) and (Ndufb7) and (S0001) and (Ndufa2) and (Ndufa8) and (Ndufb2) and (Ndufab1) and (S0001) and (S0001) and (Ndufv2) or (Ndufb9) and (Ndufs2) and (Ndufs1) and (Ndufa6) and (Ndufa12) and (Ndufb3) and (S0001) and (Ndufs6b) and (Ndufc2) and (Ndufa3) and (Ndufa1) and (Ndufs7) and (Ndufs8) and (Ndufb6) and (Ndufc1) and (Ndufa10) and (Ndufs5) and (Ndufb10) and (S0001) and (Tusc3) and (Gm12251) and (S0001) and (S0001) and (S0001) and (Ndufa7) and (Ndufv1) and (Ndufa5) and (S0001) and (Coxfa4) and (Ndufa13) and (Ndufb8) and (Ndufa9) and (Ndufa11b) and (Ndufb5) and (Ndufs4) and (Ndufb7) and (S0001) and (Ndufa2) and (Ndufa8) and (Ndufb2) and (Ndufab1) and (S0001) and (Ndufv3) and (Ndufv2) and (S0001) or (Ndufb9) and (Ndufs2) and (Ndufs1) and (Ndufa6) and (Ndufa12) and (Ndufb3) and (S0001) and (Ndufs6b) and (Ndufc2) and (Ndufa3) and (Ndufa1) and (Ndufs7) and (Ndufs8) and (Tusc3) and (Ndufc1) and (Ndufa10) and (Ndufs5) and (S0001) and (Ndufb10) and (Gm12251) and (S0001) and (Ndufb6) and (S0001) and (S0001) and (Ndufa7) and (Ndufv1) and (Ndufa5) and (S0001) and (Coxfa4) and (Ndufa13) and (Ndufb8) and (Ndufa9) and (Ndufb5) and (Ndufa11b) and (Ndufs4) and (Ndufb7) and (S0001) and (Ndufa2) and (Ndufa8) and (Ndufb2) and (Ndufab1) and (Ndufv3) and (S0001) and (S0001) and (Ndufv2) or (Ndufb9) and (Ndufs2) and (Ndufs1) and (Ndufa12) and (Ndufa6) and (Ndufb3) and (S0001) and (Ndufs6b) and (Ndufa3) and (Ndufc2) and (Ndufs7) and (Ndufa1) and (Ndufs8) and (Ndufb6) and (Ndufc1) and (Ndufv3) and (Ndufa10) and (Ndufs5) and (S0001) and (Ndufb10) and (Gm12251) and (Tusc3) and (S0001) and (S0001) and (S0001) and (Ndufa7) and (Ndufv1) and (Ndufa5) and (S0001) and (Coxfa4) and (Ndufa13) and (Ndufb8) and (Ndufa9) and (Ndufa11b) and (Ndufb5) and (Ndufs4) and (Ndufb7) and (S0001) and (Ndufa2) and (Ndufa8) and (Ndufb2) and (S0001) and (Ndufab1) and (Ndufv2) and (S0001) or (Ndufb9) and (Ndufs2) and (Ndufs1) and (Ndufa12) and (Ndufa6) and (Ndufb3) and (S0001) and (Ndufs6b) and (Ndufa3) and (Ndufc2) and (Ndufa1) and (Ndufs7) and (Ndufs8) and (Tusc3) and (Ndufc1) and (Ndufv3) and (Ndufa10) and (Ndufs5) and (Ndufb10) and (S0001) and (Gm12251) and (S0001) and (Ndufb6) and (S0001) and (S0001) and (Ndufa7) and (Ndufa5) and (Ndufv1) and (S0001) and (Coxfa4) and (Ndufa13) and (Ndufb8) and (Ndufa9) and (Ndufa11b) and (Ndufb5) and (Ndufs4) and (S0001) and (Ndufb7) and (Ndufa2) and (Ndufa8) and (Ndufb2) and (Ndufab1) and (S0001) and (S0001) and (Ndufv2) or (Ndufb9) and (Ndufs2) and (Ndufs1) and (Ndufa6) and (Ndufa12) and (Ndufb3) and (S0001) and (Ndufs6b) and (Ndufc2) and (Ndufa3) and (Ndufs7) and (Ndufa1) and (Ndufs8) and (Tusc3) and (Ndufb6) and (Ndufc1) and (Ndufa10) and (Ndufs5) and (Ndufb10) and (S0001) and (Gm12251) and (S0001) and (S0001) and (S0001) and (Ndufa7) and (Ndufa5) and (Ndufv1) and (S0001) and (Coxfa4) and (Ndufa13) and (Ndufb8) and (Ndufa9) and (Ndufb5) and (Ndufa11b) and (Ndufs4) and (S0001) and (Ndufb7) and (Ndufa2) and (Ndufa8) and (Ndufb2) and (Ndufab1) and (Ndufv3) and (S0001) and (S0001) and (Ndufv2) or (Ndufb9) and (Ndufs2) and (Ndufs1) and (Ndufa6) and (Ndufa12) and (Ndufb3) and (S0001) and (Ndufs6b) and (Ndufc2) and (Ndufa3) and (Ndufs7) and (Ndufa1) and (Ndufs8) and (Ndufc1) and (Ndufa10) and (Ndufs5) and (S0001) and (Ndufb10) and (Gm12251) and (Tusc3) and (S0001) and (Ndufb6) and (S0001) and (S0001) and (Ndufa7) and (Ndufv1) and (Ndufa5) and (S0001) and (Coxfa4) and (Ndufa13) and (Ndufb8) and (Ndufa9) and (Ndufb5) and (Ndufa11b) and (Ndufs4) and (Ndufb7) and (S0001) and (Ndufa2) and (Ndufa8) and (Ndufb2) and (Ndufab1) and (S0001) and (Ndufv3) and (S0001) and (Ndufv2) or (Ndufb9) and (Ndufs2) and (Ndufs1) and (Ndufa6) and (Ndufa12) and (Ndufb3) and (S0001) and (Ndufs6b) and (Ndufc2) and (Ndufa3) and (Ndufa1) and (Ndufs7) and (Ndufs8) and (Tusc3) and (Ndufb6) and (Ndufc1) and (Ndufv3) and (Ndufa10) and (Ndufs5) and (Ndufb10) and (S0001) and (Gm12251) and (S0001) and (S0001) and (S0001) and (Ndufa7) and (Ndufa5) and (Ndufv1) and (S0001) and (Coxfa4) and (Ndufa13) and (Ndufb8) and (Ndufa9) and (Ndufb5) and (Ndufa11b) and (Ndufs4) and (Ndufb7) and (S0001) and (Ndufa2) and (Ndufa8) and (Ndufb2) and (Ndufab1) and (S0001) and (S0001) and (Ndufv2) | -
Inorganic diphosphatase | H2O + Diphosphate → H+ + 2 Phosphate | cytoplasm | 3.6.1.1 | Ppa1 | -
Inorganic diphosphatase | H2O + Diphosphate → H+ + 2 Phosphate | mitochondrion | 3.6.1.1 | (Ppa2) or (Ppa2) or (Ppa2) or (Ppa2) | -
Cytochrome c oxidase, mitochondrial Complex IV | 4 Ferrocytochrome C [mitochondrion] + 7.92 H+ [mitochondrion] + O2 [mitochondrion] → 4 Ferricytochrome c [mitochondrion] + 1.96 H2O [mitochondrion] + 4 H+ [cytoplasm] + 0.02 Superoxide anion [mitochondrion] | several | - | (Cox8a) and (S0001) and (Cox7a2) and (Cox4i1) and (Cox7a2l) and (S0001) and (S0001) and (S0001) and (Cox7b) and (Cox6a2) and (S0001) and (Cox5a) and (Gm16399) and (Cox6b2) and (S0001) and (S0001) and (Cox7a1) and (Cox6b1) and (Cox6a1) and (Cox4i2) | -
Ubiquinol-6 cytochrome c reductase, Complex III | 2 Ferricytochrome c [mitochondrion] + 2 H+ [mitochondrion] + Ubiquinol-10 [mitochondrion] → 2 Ferrocytochrome C [mitochondrion] + 4 H+ [cytoplasm] + Ubiquinone-10 [mitochondrion] | several | - | (Uqcrc1) and (Uqcrh-ps1) and (Uqcr10) and (Gm16418) and (S0001) and (Uqcrc2) and (Uqcrfs1) and (Cyc1) and (Uqcrq) and (Uqcrb) or (Uqcrc1) and (Uqcrh-ps1) and (S0001) and (Gm16418) and (Uqcr10) and (Uqcrc2) and (Cyc1) and (Uqcrfs1) and (Uqcrq) and (Uqcrb) | -